One subsystem of SRR9205701.asm1 (Gibbons-Lab/2021_microbiome_course_data), a genome-scale metabolic model of an organism or community that the file does not name: 20 reactions and 15 genes.
The model file names no subsystems; reactions are grouped by the subsystem or pathway that their identifiers have in BiGG, VMH, KEGG or MetaCyc, so a group may be only a fragment of its pathway.

- (R)-2,3-Dihydroxy-3-methylbutanoate → 3-Methyl-2-oxobutanoate + H2O in the cytosol. Dihydroxy-acid dehydratase (2,3-dihydroxy-3-methylbutanoate) (EC 4.2.1.9), encoded by k141_11_32.
- 3-Methyl-2-oxobutanoate + Acetyl-CoA + H2O → 3-Carboxy-3-hydroxy-4-methylpentanoate + CoA + H+ in the cytosol. 2-isopropylmalate synthase (EC 2.3.3.13), encoded by k141_11_25 or k141_11_28.
- 2-Isopropylmaleate + H2O ⇌ 3-Carboxy-3-hydroxy-4-methylpentanoate in the cytosol. 2-isopropylmalate hydratase (EC 4.2.1.33), encoded by k141_11_26 or k141_11_27 or (k141_11_26 and k141_11_27).
- 2-Oxoglutarate + L-Valine ⇌ 3-Methyl-2-oxobutanoate + L-Glutamate in the cytosol. Valine transaminase (EC 2.6.1.42, 2.6.1.6), encoded by k141_28_52 or k141_31_102.
- 3-Methyl-2-oxobutanoate + L-Alanine ⇌ Pyruvate + L-Valine in the cytosol. Valine-pyruvate aminotransferase (EC 2.6.1.66), encoded by k141_21_157.
- 2-Oxobutanoate + H+ + Pyruvate → (S)-2-Aceto-2-hydroxybutanoate + CO2 in the cytosol. 2-aceto-2-hydroxybutanoate synthase (EC 2.2.1.6), encoded by k141_11_33.
- (S)-2-Aceto-2-hydroxybutanoate + H+ + NADPH ⇌ (R)-2,3-Dihydroxy-3-methylpentanoate + NADP+ in the cytosol. Ketol-acid reductoisomerase (2-Acetolactate) (EC 1.1.1.86), encoded by k141_11_35.
- (R)-2,3-Dihydroxy-3-methylpentanoate → (S)-3-Methyl-2-oxopentanoate + H2O in the cytosol. Dihydroxy-acid dehydratase (2,3-dihydroxy-3-methylpentanoate) (EC 4.2.1.9), encoded by k141_11_32.
- 2-Oxoglutarate + L-Isoleucine ⇌ (S)-3-Methyl-2-oxopentanoate + L-Glutamate in the cytosol. Isoleucine transaminase (EC 2.6.1.42), encoded by k141_28_52.
- 2-Oxoglutarate + L-Leucine ⇌ 4-Methyl-2-oxopentanoate + L-Glutamate in the cytosol. Leucine transaminase (EC 2.6.1.42, 2.6.1.6, 2.6.1.67), encoded by k141_28_52.
- H+ + 2 Pyruvate → (S)-2-Acetolactate + CO2 in the cytosol. Acetolactate synthase (EC 2.2.1.6), encoded by k141_11_33.
- (R)-2,3-Dihydroxy-3-methylbutanoate + NADP+ ⇌ (S)-2-Acetolactate + H+ + NADPH in the cytosol. Ketol-acid reductoisomerase (2,3-dihydroxy-3-methylbutanoate) (EC 1.1.1.383, 1.1.1.86), encoded by k141_11_35.
- 2 methylbutyraldehyde + NADH ⇌ H+ + Isobutanol + NAD+ in the cytosol. IBHH, encoded by k141_21_87 or k141_41_27.
- 3-Carboxy-2-hydroxy-4-methylpentanoate + NAD+ → 3-Carboxy-4-methyl-2-oxopentanoate + H+ + NADH in the cytosol. 3-isopropylmalate dehydrogenase (EC 1.1.1.85), encoded by k141_11_29.
- 3-Carboxy-4-methyl-2-oxopentanoate + H+ → 4-Methyl-2-oxopentanoate + CO2 in the cytosol. 2-Oxo-4-methyl-3-carboxypentanoate decarboxylation (EC 1.1.1.85), encoded by k141_11_29 or k141_28_52 (can also be spontaneous).
- 3-Carboxy-2-hydroxy-4-methylpentanoate ⇌ 2-Isopropylmaleate + H2O in the cytosol. 3-isopropylmalate dehydratase (EC 4.2.1.33), encoded by k141_11_26 or k141_11_27 or (k141_11_26 and k141_11_27).
- FAD + 2-methylbutanoyl-CoA → Trans-2-Methylbut-2-enoyl-CoA + FADH2 + 4 H+ in the cytosol. MB2CFO, encoded by k141_31_154.
- 2-Methyl-3-oxopropanoate + CoA + NAD+ → CO2 + NADH + Propanoyl-CoA in the cytosol. Methylmalonate semialdehyde dehydrogenase (EC 1.2.1.27), no gene assigned.
- L-Threonine → 2-Oxobutanoate + Ammonium in the cytosol. L-threonine deaminase (EC 4.3.1.19), encoded by k141_11_33 or k141_21_159.
- 2-Oxobutanoate + Hydroxy ethyl Thiamin diphosphate → (S)-2-Aceto-2-hydroxybutanoate + Thiamine diphosphate in the cytosol. Isoleucine biosynthesi step i, encoded by k141_11_33.

Genes: k141_11_33, k141_11_32, k141_21_87, k141_41_27, k141_28_52, k141_11_29, k141_11_26, k141_11_27, k141_11_25, k141_11_28, k141_11_35, k141_31_154, k141_21_159, k141_31_102, k141_21_157

Subsystem: Valine, leucine, and isoleucine metabolism